EMBL GEMs Wolbachia endosymbiont of Dactylopius coccus wDacA: Glycolysis / Gluconeogenesis
Organism: Wolbachia endosymbiont of Dactylopius coccus wDacA
11 reactions and 8 genes.
The model file names no subsystems; reactions are grouped by the subsystem or pathway that their identifiers have in BiGG, VMH, KEGG or MetaCyc, so a group may be only a fragment of its pathway.

1. Fructose-bisphosphate aldolase (FBA), EC 4.1.2.13
   D-Fructose 1,6-bisphosphate <=> Dihydroxyacetone phosphate + Glyceraldehyde 3-phosphate  (cytosol)
   Genes: WP_064124861.1

2. Triose-phosphate isomerase (TPI), EC 5.3.1.1
   Dihydroxyacetone phosphate <=> Glyceraldehyde 3-phosphate  (cytosol)
   Genes: WP_064125197.1 or WP_064125325.1

3. Glyceraldehyde-3-phosphate dehydrogenase (GAPD), EC 1.2.1.59
   Glyceraldehyde 3-phosphate + NAD+ + Phosphate <=> 3-Phospho-D-glyceroyl phosphate + H+ + NADH  (cytosol)
   Genes: WP_064125003.1

4. Glyceraldehyde-3-phosphate dehydrogenase (NAD(P)+) (phosphorylating) (GAPDi_nadp), EC 1.2.1.59
   3-Phospho-D-glyceroyl phosphate + H+ + NADPH => Glyceraldehyde 3-phosphate + NADP+ + Phosphate  (cytosol)
   Genes: WP_064125003.1

5. Phosphoglycerate kinase (PGK), EC 2.7.2.3
   3-Phospho-D-glycerate + ATP <=> 3-Phospho-D-glyceroyl phosphate + ADP  (cytosol)
   Genes: WP_064125197.1

6. Fructose-bisphosphatase (FBP), EC 3.1.3.11
   D-Fructose 1,6-bisphosphate + H2O => D-Fructose 6-phosphate + Phosphate  (cytosol)
   Genes: WP_064125467.1 or WP_064125541.1

7. Glucose-1-phosphatase (G1PP), EC 3.1.3.10
   D-Glucose 1-phosphate + H2O => D-Glucose + Phosphate  (cytosol)

8. Hexokinase (D-glucose:ATP) (HEX1), EC 2.7.1.2
   ATP + D-Glucose => ADP + D-Glucose 6-phosphate + H+  (cytosol)

9. Glycine-cleavage complex (GCCc), EC 1.8.1.4
   NAD+ + Dihydrolipolprotein => H+ + NADH + Lipoylprotein  (cytosol)

10. Phosphoglycerate mutase (PGM), EC 5.4.2.12
   D-Glycerate 2-phosphate <=> 3-Phospho-D-glycerate  (cytosol)
   Genes: WP_064125454.1

11. Pyruvate kinase (PYK), EC 2.7.1.40
   ADP + H+ + Phosphoenolpyruvate => ATP + Pyruvate  (cytosol)
   Genes: WP_064125315.1